Degradation of aromatic compounds - Anoxybacterium hadale
KEGG pathway ahad01220
Organism: Anoxybacterium hadale (Prokaryotes > Bacteria > Clostridia > Anoxybacterium)
The steps and any description are KEGG's general ones. This genome's genes are matched to them by orthology.
Only part of this genome's gene assignments is listed here.
Class: Pathway map

Microorganisms are known to be capable of degrading diverse chemical substances including man-made chemicals in the environment that are mostly aromatic compounds. This diagram illustrates combination patterns of reaction modules for biodegradation of aromatic compounds, consisting of three main types of ring dihydroxylation modules, followed by meta- or ortho-cleavage modules, together with an optional preprocessing module for converting methyl group to carboxyl group on the aromatic ring.

Reactions:
  Acetaldehyde => Acetyl-CoA. Acetaldehyde + CoA + NAD+ <=> Acetyl-CoA + NADH + H+ (R00228, EC 1.2.1.10). Catalysed by acetaldehyde dehydrogenase / alcohol dehydrogenase: adhE (FRZ06_02185), adhE (FRZ06_16665).
  1-Hydroxymethylnaphthalene => 1-Naphthaldehyde. 1-Hydroxymethylnaphthalene + NAD+ <=> 1-Naphthaldehyde + NADH + H+ (R06917, EC 1.1.1.1). Catalysed by S-(hydroxymethyl)glutathione dehydrogenase / alcohol dehydrogenase: FRZ06_16760; acetaldehyde dehydrogenase / alcohol dehydrogenase: adhE.
  (2-Naphthyl)methanol => 2-Naphthaldehyde. (2-Naphthyl)methanol + NAD+ <=> 2-Naphthaldehyde + NADH + H+ (R06927, EC 1.1.1.1). Catalysed by S-(hydroxymethyl)glutathione dehydrogenase / alcohol dehydrogenase: FRZ06_16760; acetaldehyde dehydrogenase / alcohol dehydrogenase: adhE.
